Carnitine shuttle in Homo sapiens
Subsystem of IEC1907 (opencobra/cobratoolbox), a genome-scale metabolic model of Homo sapiens. It holds 7 reactions and 5 genes.
The model file names no subsystems; reactions are grouped by the subsystem or pathway that their identifiers have in BiGG, VMH, KEGG or MetaCyc, so a group may be only a fragment of its pathway.

reaction | equation | compartment | EC | gene rule | PMID
C160CPT1: production of Palmitoylcarnitine | L-Carnitine + Palmitoyl-CoA (n-C16:0CoA) ⇌ CoA + L-palmitoylcarnitine | cytosol | 2.3.1.21 | (CPT1C) or (CPT1B) or (CPT1A) or (CPT1B) or (CPT1B) or (CPT1B) | -
C161CPT1: production of palmitoleoylcarnitine | L-Carnitine + Hexadecenoyl-CoA (n-C16:1CoA) ⇌ CoA + Hexadecenoyl carnitine | cytosol | - | (CPT1B) or (CPT1B) or (CPT1B) or (CPT1C) or (CPT1A) or (CPT1B) | -
C161CPT2: transport of Hexadecenoyl-CoA into mitochondrial matrix | CoA + Hexadecenoyl carnitine ⇌ L-Carnitine + Hexadecenoyl-CoA (n-C16:1CoA) | mitochondrion | - | CPT2 | -
C181CPT2: transport of Octadecenoyl-CoA into mitochondrial matrix | CoA + octadecenoyl carnitine ⇌ L-Carnitine + Octadecenoyl-CoA (n-C18:1CoA) | mitochondrion | - | CPT2 | -
CSNAT2m: carnitine O-aceyltransferase, mitochondrial | CoA + propionyl-carnitine ⇌ L-Carnitine + Propanoyl-CoA | mitochondrion | - | CRAT | -
C180CPT1: production of stearoylcarnitine | L-Carnitine + Stearoyl-CoA (n-C18:0CoA) ⇌ CoA + stearoylcarnitine | cytosol | - | (CPT1B) or (CPT1B) or (CPT1C) or (CPT1B) or (CPT1A) or (CPT1B) | -
C181CPT1: transport of Octadecenoyl-CoA into mitochondrial matrix | L-Carnitine + Octadecenoyl-CoA (n-C18:1CoA) ⇌ CoA + octadecenoyl carnitine | cytosol | - | (CPT1C) or (CPT1B) or (CPT1A) or (CPT1B) or (CPT1B) or (CPT1B) | -